starch biosynthesis in an organism or community that the file does not name
Subsystem of SRR22360825_bin.2 (ParkinsonLab/Chicken_microbiome), a genome-scale metabolic model of an organism or community that the file does not name. It holds 7 reactions and 2 genes.

- Glucose-1-phosphate <-> D-glucose-6-phosphate in the cytosol. alpha-D-Glucose 1-phosphate 1,6-phosphomutase (EC 5.4.2.2, 2.7.5.1), no gene assigned.
- Ribose 1-phosphate <-> ribose-5-phosphate in the cytosol. D-Ribose 1,5-phosphomutase (EC 5.4.2.7, 2.7.5.6), encoded by k141_141960_2593_1421.
- alpha-D-Hexose 1-phosphate <-> alpha-D-Hexose 6-phosphate in the cytosol. alpha-D-Hexose 1-phosphate 1,6-phosphomutase (EC 5.4.2.2, 2.7.5.1), no gene assigned.
- Glucose-1-phosphate <-> beta-D-Glucose 6-phosphate in the cytosol. alpha-D-glucose 1,6-phosphomutase (EC 5.4.2.2, 2.7.5.1), no gene assigned.
- Ribose 1-phosphate <-> alpha-D-Ribose 5-phosphate in the cytosol. D-Ribose 1,5-phosphomutase (EC 5.4.2.7, 2.7.5.6), encoded by k141_141960_2593_1421.
- 4 ATP + H2O + 4 Glucose-1-phosphate -> 4 ADP + 4 PPi + glycogen(n-1) in the cytosol. rxn90051_c0 (EC 2.4.1.21), encoded by k141_59907_5992_4592.
- ADPglucose + glycogen(n-1) -> ADP + Glycogen in the cytosol. glycogen synthase (ADPGlc) (EC 2.4.1.21), encoded by k141_59907_5992_4592.